Cardiolipin Biosynthesis CL(18:4(6Z,9Z,12Z,15Z)/14:0/18:4(6Z,9Z,12Z,15Z)/18:0) (SMP0659471)

Organism: Rattus norvegicus
Category: Metabolite Pathway / Metabolic
Propagated by homology from SMP0218938

Summary:
Cardiolipin (CL) is an important component of the inner mitochondrial membrane where it constitutes about 20% of the total lipid composition. It is essential for the optimal function of numerous enzymes that are involved in mitochondrial energy metabolism (Wikipedia). Cardiolipin biosynthesis occurs mainly in the mitochondria, but there also exists an alternative synthesis route for CDP-diacylglycerol that takes place in the endoplasmic reticulum. This second route may supplement this pathway. All membrane-localized enzymes are coloured dark green in the image. First, dihydroxyacetone phosphate (or glycerone phosphate) from glycolysis is used by the cytosolic enzyme glycerol-3-phosphate dehydrogenase [NAD(+)] to synthesize sn-glycerol 3-phosphate. Second, the mitochondrial outer membrane enzyme glycerol-3-phosphate acyltransferase esterifies an acyl-group to the sn-1 position of sn-glycerol 3-phosphate to form 1-acyl-sn-glycerol 3-phosphate (lysophosphatidic acid or LPA). Third, the enzyme 1-acyl-sn-glycerol-3-phosphate acyltransferase converts LPA into phosphatidic acid (PA or 1,2-diacyl-sn-glycerol 3-phosphate) by esterifying an acyl-group to the sn-2 position of the glycerol backbone. PA is then transferred to the inner mitochondrial membrane to continue cardiolipin synthesis. Fourth, magnesium-dependent phosphatidate cytidylyltransferase catalyzes the conversion of PA into CDP-diacylglycerol. Fifth, CDP-diacylglycerol--glycerol-3-phosphate 3-phosphatidyltransferase synthesizes phosphatidylglycerophosphate (PGP). Sixth, phosphatidylglycerophosphatase and protein-tyrosine phosphatase dephosphorylates PGP to form phosphatidylglycerol (PG). Last, cardiolipin synthase catalyzes the synthesis of cardiolipin by transferring a phosphatidyl group from a second CDP-diacylglycerol to PG. It requires a divalent metal cation cofactor.

References:
PMID 15057822, PMID 22673903, PMID 15489334, PMID 15632090